PJ (cumbof/muODE): guanosine nucleotides degradation III
Organism: an organism or community that the file does not name
27 reactions and 4 genes.

- H2O + AMP → Phosphate + Adenosine in the cytosol. Adenosine 5'-monophosphate phosphohydrolase (EC 3.1.3.5), encoded by CP102285_1_2790. KEGG R00183; MetaNetX MNXR102037.
- Phosphate + Adenosine ⇌ Adenine + Ribose 1-phosphate in the cytosol. Adenosine:phosphate alpha-D-ribosyltransferase (EC 2.4.2.1), encoded by CP102285_1_1739 or CP102285_1_2020. KEGG R01561; MetaNetX MNXR103343.
- Phosphate + Deoxyadenosine ⇌ Adenine + deoxyribose-1-phosphate in the cytosol. Deoxyadenosine:orthophosphate ribosyltransferase (EC 2.4.2.1), encoded by CP102285_1_1739 or CP102285_1_2020. KEGG R02557; MetaNetX MNXR103344.
- Phosphate + Deoxyguanosine ⇌ Guanine + deoxyribose-1-phosphate in the cytosol. Deoxyguanosine:orthophosphate ribosyltransferase (EC 2.4.2.1), encoded by CP102285_1_1739 or CP102285_1_2020. KEGG R01969; MetaNetX MNXR103346.
- H2O + H+ + Guanine → NH3 + XAN in the cytosol. Guanine aminohydrolase (EC 3.5.4.3), encoded by CP102285_1_1338. KEGG R01676; MetaNetX MNXR100464.
- Phosphate + Guanosine ⇌ Ribose 1-phosphate + Guanine in the cytosol. guanosine:phosphate alpha-D-ribosyltransferase (EC 2.4.2.1), encoded by CP102285_1_1739 or CP102285_1_2020. KEGG R02147; MetaNetX MNXR103345.
- Phosphate + Inosine ⇌ Ribose 1-phosphate + HYXN in the cytosol. inosine:phosphate alpha-D-ribosyltransferase (EC 2.4.2.1), encoded by CP102285_1_1739 or CP102285_1_2020. KEGG R01863; MetaNetX MNXR103347.
- Phosphate + Deoxyinosine ⇌ HYXN + deoxyribose-1-phosphate in the cytosol. Deoxyinosine:orthophosphate ribosyltransferase (EC 2.4.2.1), encoded by CP102285_1_1739 or CP102285_1_2020. KEGG R02748; MetaNetX MNXR103348.
- Phosphate + Deoxyuridine ⇌ Uracil + deoxyribose-1-phosphate in the cytosol. deoxyuridine:orthophosphate 2-deoxy-D-ribosyltransferase (EC 2.4.2.1), encoded by CP102285_1_1739 or CP102285_1_2020. KEGG R02484; MetaNetX MNXR97818.
- Phosphate + Nebularine ⇌ Ribose 1-phosphate + Purine in the cytosol. purine-nucleoside:phosphate ribosyltransferase (EC 2.4.2.1), encoded by CP102285_1_1739 or CP102285_1_2020. KEGG R08368; MetaNetX MNXR103350.
- H2O + CMP → Phosphate + Cytidine in the cytosol. Cytidine-5'-monophosphate phosphohydrolase (EC 3.1.3.5), encoded by CP102285_1_2790. KEGG R00511; MetaNetX MNXR102034.
- H2O + UMP → Phosphate + Uridine in the cytosol. Uridine 5'-monophosphate phosphohydrolase (EC 3.1.3.5), encoded by CP102285_1_2790. KEGG R00963; MetaNetX MNXR102032.
- H2O + IMP → Phosphate + Inosine in the cytosol. Inosine 5'-monophosphate phosphohydrolase (EC 3.1.3.5), encoded by CP102285_1_2790. KEGG R01126; MetaNetX MNXR102030.
- H2O + GMP → Phosphate + Guanosine in the cytosol. Guanosine 5'-monophosphate phosphohydrolase (EC 3.1.3.5), encoded by CP102285_1_2790. KEGG R01227; MetaNetX MNXR100381.
- H2O + dTMP → Phosphate + Thymidine in the cytosol. Thymidylate 5'-phosphohydrolase (EC 3.1.3.5), encoded by CP102285_1_2790. KEGG R01569; MetaNetX MNXR102035.
- H2O + dCMP → Phosphate + Deoxycytidine in the cytosol. 2'-Deoxycytidine 5'-monophosphate phosphohydrolase (EC 3.1.3.5), encoded by CP102285_1_2790. KEGG R01664; MetaNetX MNXR102033.
- H2O + dGMP → Phosphate + Deoxyguanosine in the cytosol. 2'-Deoxyguanosine 5'-monophosphate phosphohydrolase (EC 3.1.3.5), encoded by CP102285_1_2790. KEGG R01968; MetaNetX MNXR102038.
- H2O + dAMP → Phosphate + Deoxyadenosine in the cytosol. 2'-Deoxyadenosine 5'-monophosphate phosphohydrolase (EC 3.1.3.5), encoded by CP102285_1_2790. KEGG R02088; MetaNetX MNXR102036.
- H2O + dUMP → Phosphate + Deoxyuridine in the cytosol. 2'-Deoxyuridine 5'-monophosphate phosphohydrolase (EC 3.1.3.5), encoded by CP102285_1_2790. KEGG R02102; MetaNetX MNXR102028.
- H2O + Nicotinamide ribonucleotide → Phosphate + N-Ribosylnicotinamide in the cytosol. Nicotinamide ribonucleotide phosphohydrolase (EC 3.1.3.5), encoded by CP102285_1_2790. KEGG R02323; MetaNetX MNXR101970.
- Phosphate + N-Ribosylnicotinamide → H+ + Ribose 1-phosphate + Nicotinamide in the cytosol. N-Ribosylnicotinamide:orthophosphate ribosyltransferase (EC 2.4.2.1), encoded by CP102285_1_1739 or CP102285_1_2020. KEGG R02294; MetaNetX MNXR103048.
- H2O + XMP → Phosphate + Xanthosine in the cytosol. Xanthosine 5'-phosphate phosphohydrolase (EC 3.1.3.5), encoded by CP102285_1_2790. KEGG R02719; MetaNetX MNXR102029.
- Phosphate + Xanthosine → Ribose 1-phosphate + XAN in the cytosol. Xanthosine:orthophosphate ribosyltransferase (EC 2.4.2.1), encoded by CP102285_1_1739 or CP102285_1_2020. KEGG R02297; MetaNetX MNXR103349.
- H2O + Nicotinate ribonucleotide → Phosphate + Nicotinate D-ribonucleoside in the cytosol. Nicotinate D-ribonucleotide phosphohydrolase (EC 3.1.3.5), encoded by CP102285_1_2790. KEGG R03346; MetaNetX MNXR102027.
- Phosphate + Nicotinate D-ribonucleoside → H+ + Ribose 1-phosphate + Niacin in the cytosol. Nicotinate D-ribonucleoside:orthophosphate ribosyltransferase (EC 2.4.2.1), encoded by CP102285_1_1739 or CP102285_1_2020. KEGG R02295; MetaNetX MNXR102011.
- H2O + 5'-Ribonucleotide → Phosphate + H+ + Ribonucleoside in the cytosol. 5'-ribonucleotide phosphohydrolase (EC 3.1.3.5), encoded by CP102285_1_2790. KEGG R07297; MetaNetX MNXR110972.
- H2O + dIMP → Phosphate + Deoxyinosine in the cytosol. 5'-nucleotidase (dIMP) (EC 3.1.3.5), encoded by CP102285_1_2790.